L-lysine biosynthesis I in Streptococcus gallolyticus subsp. gallolyticus DSM 16831
Subsystem of Generated by homology with MetaCyc database (JunGeng/Microbiota-D3), a genome-scale metabolic model of Streptococcus gallolyticus subsp. gallolyticus DSM 16831. It holds 5 reactions and 6 genes.

reaction | equation | compartment | EC | gene rule | PMID
4-hydroxy-tetrahydrodipicolinate synthase | L-aspartate 4-semialdehyde + pyruvate → (2S,4S)-4-hydroxy-2,3,4,5-tetrahydrodipicolinate + H+ + H2O | system | 4.3.3.7 | dapA [WP_009854220.1] or WP_077497832.1 | 20503968
4-hydroxy-tetrahydrodipicolinate reductase | (2S,4S)-4-hydroxy-2,3,4,5-tetrahydrodipicolinate + NADH-P-OR-NOP + H+ → (S)-2,3,4,5-tetrahydrodipicolinate + NAD(P)+ + H2O | system | 1.17.1.8 | dapB [WP_009854408.1] | 4378965
diaminopimelate decarboxylase | meso-diaminopimelate + H+ → CO2 + L-lysine | system | 4.1.1.20 | WP_061458364.1 | -
aspartate kinase;aspartokinase | ATP + L-aspartate → ADP + L-aspartyl-4-phosphate | system | 2.7.2.4 | WP_077496214.1 | -
aspartate semialdehyde dehydrogenase;aspartate-beta-semialdehyde dehydrogenase;aspartate-semialdehyde dehydrogenase | L-aspartate 4-semialdehyde + NADP+ + phosphate ⇌ L-aspartyl-4-phosphate + NADPH + H+ | system | 1.2.1.11 | WP_077496875.1 | -